One subsystem of KBase model GCF_000014285.1, a genome-scale metabolic model of Granulibacter bethesdensis CGDNIH1: 3 reactions and 2 genes.
The model file names no subsystems; reactions are grouped by the subsystem or pathway that their identifiers have in BiGG, VMH, KEGG or MetaCyc, so a group may be only a fragment of its pathway.

- H+ [extracellular space] + L-Lactate [extracellular space] ⇌ H+ [cytosol] + L-Lactate [cytosol]. L-lactate reversible transport via proton symport, encoded by GBCGDNIH1_RS04030.
- Phosphate [extracellular space] + 3 Na+ [extracellular space] ⇌ Phosphate [cytosol] + 3 Na+ [cytosol]. phosphate transport in/out via three Na+ symporter (EC 2.A.58.-.-), encoded by GBCGDNIH1_RS02425.
- Ca2+ [extracellular space] + H+ [cytosol] → Ca2+ [cytosol] + H+ [extracellular space]. calcium transport in/out via proton antiporter (EC 2.A.19.-.-), no gene assigned.

Genes: GBCGDNIH1_RS04030, GBCGDNIH1_RS02425

Subsystem: Transport, extracellular